Unassigned in Bifidobacterium asteroides Hma3
Subsystem of AGORA2 Bifidobacterium asteroides Hma3, a genome-scale metabolic model of Bifidobacterium asteroides Hma3, version 2.01. It holds 3 reactions and 2 genes.

reaction | equation | compartment | EC | gene rule | PMID
r0339: ATP:(R)-Glycerate 3-Phosphotransferase Ec:2.7.1.31 | ATP + D-glycerate => 3-Phospho-D-glycerate + ADP + H+ | cytosol | 2.7.1.31 | JF71_RS02170 | -
r0422: Isocitrate:NADP+ Oxidoreductase (Decarboxylating) Ec:1.1.1.42 | Isocitrate + NADP+ <=> oxalatosuccinate(3-) + H+ + NADPH | cytosol | 1.1.1.42 | JF71_RS03675 | -
r0082: Oxalosuccinate:NADP+ Oxidoreductase (Decarboxylating) Ec:1.1.1.42 | oxalatosuccinate(3-) + H+ => 2-Oxoglutarate + CO2 | cytosol | 1.1.1.42 | JF71_RS03675 | -